AGORA2 Helicobacter pylori Hp P 28b: Citric acid cycle
Organism: Helicobacter pylori Hp P 28b
15 reactions and 16 genes.
Reactions are grouped by the subsystem they have in other AGORA2 strains.

1. aconitase (half-reaction A, Citrate hydro-lyase) (ACONTa), EC 4.2.1.3
   Citrate ⇌ cis-Aconitate + H2O  (cytoplasm)
   Genes: AYS38_RS04000

2. aconitase (half-reaction B, Isocitrate hydro-lyase) (ACONTb), EC 4.2.1.3
   cis-Aconitate + H2O ⇌ Isocitrate  (cytoplasm)
   Genes: AYS38_RS04000

3. Isocitrate Dehydrogenase (NADP) (ICDHy), EC 1.1.1.42
   Isocitrate + NADP+ → 2-Oxoglutarate + CO2 + NADPH  (cytoplasm)
   Genes: 992114.3.20_7.peg

4. 2-oxoglutarate synthase (rev) (OOR2r), EC 1.2.7.3
   CO2 + Reduced ferredoxin + Succinyl-CoA ⇌ 2-Oxoglutarate + CoA + Oxidized ferredoxin + H+  (cytoplasm)
   Genes: 992114.3.546_16.peg or 992114.3.547_14.peg or 992114.3.548_15.peg

5. Oxaloacetate synthase, reversible (OAASr), EC 2.3.3.1, 2.3.3.3, 4.1.3.7
   Citrate + CoA + H+ ⇌ Acetyl-CoA + H2O + Oxaloacetate  (cytoplasm)
   Genes: 992114.3.19.peg

6. (S)-Malate:FAD oxidoreductase (MALFADO), EC 1.1.5.4
   FAD + L-malate ⇌ FADH2 + Oxaloacetate  (cytoplasm)
   Genes: AYS38_RS00385 or WP_000061429.1

7. ITP oxaloacetate carboxy lyase adding ITP phosphoenolpyruvate forming, irreversible (OAACLi)
   ITP(3-) + Oxaloacetate → CO2 + IDP(3-) + Phosphoenolpyruvate  (cytoplasm)
   Genes: AYS38_RS04310

8. succinate dehyrdogenase (SUCD4), EC 1.3.99.1
   FADH2 + Ubiquinone-8 ⇌ FAD + Ubiquinol-8  (cytoplasm)
   Genes: AYS38_RS00910 and AYS38_RS00905

9. fumarate reductase (FRD2), EC 1.3.99.1
   Fumarate + Menaquinol 8 → Menaquinone 8 + Succinate  (cytoplasm)
   Genes: 992114.3.189_22.peg or 992114.3.190_25.peg

10. Malate dehydrogenase (menaquinone 8 as acceptor) (MDH3), EC 1.1.5.4
   L-malate + Menaquinone 8 → Menaquinol 8 + Oxaloacetate  (cytoplasm)
   Genes: 992114.3.80_40.peg

11. succinate dehydrogenase (SUCD1), EC 1.3.5.2
   FAD + Succinate ⇌ FADH2 + Fumarate  (cytoplasm)
   Genes: (unknown gene and AYS38_RS00910 and AYS38_RS00905) or WP_000705967.1

12. fumarate reductase (FRD3), EC 1.3.99.1
   2-Demethylmenaquinol 8 + Fumarate → 2-Demethylmenaquinone 8 + Succinate  (cytoplasm)
   Genes: 992114.3.189_22.peg or 992114.3.190_25.peg

13. fumarate reductase (FRD7), EC 1.3.99.1
   Fumarate + Ubiquinol-8 → Ubiquinone-8 + Succinate  (cytoplasm)

14. Fumarase (FUM), EC 4.2.1.2
   Fumarate + H2O ⇌ L-malate  (cytoplasm)
   Genes: 992114.3.1328_36.peg

15. Malate dehydrogenase (ubiquinone 8 as acceptor) (MDH2), EC 1.1.5.4
   L-malate + Ubiquinone-8 → Oxaloacetate + Ubiquinol-8  (cytoplasm)
   Genes: 992114.3.80_40.peg